One subsystem of Model exported by TranSyT software (ecunha1996/transyt_paper), a genome-scale metabolic model of an organism or community that the file does not name: 3319 reactions and 151 genes (part 4 of 20).
The model file names no subsystems; reactions are grouped by the subsystem or pathway that their identifiers have in BiGG, VMH, KEGG or MetaCyc, so a group may be only a fragment of its pathway.

643. TI3000244
   H2O [internal] + glu-glu [internal] + Adenosine 5'-triphosphate [internal] => glu-glu [external] + adenosine 5'-diphosphate [internal] + Phosphoric acid [internal]
   Genes: OSTLU_48483 or OSTLU_49993 or OSTLU_28662

644. TO3001806
   H2O [internal] + glu-glu [external] + Adenosine 5'-triphosphate [internal] => glu-glu [internal] + adenosine 5'-diphosphate [internal] + Phosphoric acid [internal]
   Genes: OSTLU_48483 or OSTLU_50812 or OSTLU_49993 or OSTLU_28662

645. TO1101017
   Na [external] + L-Cysteinylglycine [external] => Na [internal] + L-Cysteinylglycine [internal]
   Genes: OSTLU_119678

646. TI3000243
   H2O [internal] + L-Cysteinylglycine [internal] + Adenosine 5'-triphosphate [internal] => L-Cysteinylglycine [external] + adenosine 5'-diphosphate [internal] + Phosphoric acid [internal]
   Genes: OSTLU_48483 or OSTLU_49993 or OSTLU_28662

647. TO3001805
   H2O [internal] + L-Cysteinylglycine [external] + Adenosine 5'-triphosphate [internal] => L-Cysteinylglycine [internal] + adenosine 5'-diphosphate [internal] + Phosphoric acid [internal]
   Genes: OSTLU_48483 or OSTLU_50812 or OSTLU_49993 or OSTLU_28662

648. TO1102343
   Na [external] + gamma-L-Glutamyl-D-alanine [external] => Na [internal] + gamma-L-Glutamyl-D-alanine [internal]
   Genes: OSTLU_119678

649. TI3000265
   H2O [internal] + Adenosine 5'-triphosphate [internal] + gamma-L-Glutamyl-D-alanine [internal] => adenosine 5'-diphosphate [internal] + Phosphoric acid [internal] + gamma-L-Glutamyl-D-alanine [external]
   Genes: OSTLU_48483 or OSTLU_49993 or OSTLU_28662

650. TO3001824
   H2O [internal] + Adenosine 5'-triphosphate [internal] + gamma-L-Glutamyl-D-alanine [external] => gamma-L-Glutamyl-D-alanine [internal] + adenosine 5'-diphosphate [internal] + Phosphoric acid [internal]
   Genes: OSTLU_48483 or OSTLU_50812 or OSTLU_49993 or OSTLU_28662

651. TI3000168
   H2O [internal] + Adenosine 5'-triphosphate [internal] + glycyl-leucine [internal] => glycyl-leucine [external] + adenosine 5'-diphosphate [internal] + Phosphoric acid [internal]
   Genes: OSTLU_48483 or OSTLU_49993 or OSTLU_28662

652. TO3001733
   H2O [internal] + Adenosine 5'-triphosphate [internal] + glycyl-leucine [external] => adenosine 5'-diphosphate [internal] + glycyl-leucine [internal] + Phosphoric acid [internal]
   Genes: OSTLU_48483 or OSTLU_50812 or OSTLU_49993 or OSTLU_28662

653. TI3000261
   H2O [internal] + angiotensin ii [internal] + Adenosine 5'-triphosphate [internal] => angiotensin ii [external] + adenosine 5'-diphosphate [internal] + Phosphoric acid [internal]
   Genes: OSTLU_48483 or OSTLU_49993 or OSTLU_28662

654. TO3001821
   H2O [internal] + angiotensin ii [external] + Adenosine 5'-triphosphate [internal] => angiotensin ii [internal] + adenosine 5'-diphosphate [internal] + Phosphoric acid [internal]
   Genes: OSTLU_48483 or OSTLU_50812 or OSTLU_49993 or OSTLU_28662

655. TI3000032
   H2O [internal] + Zn(II) [internal] + Adenosine 5'-triphosphate [internal] => adenosine 5'-diphosphate [internal] + Phosphoric acid [internal] + Zn(II) [external]
   Genes: OSTLU_611 or OSTLU_43082 or OSTLU_203 or OSTLU_13063 or OSTLU_1206

656. TR2400002
   Adenosine 5'-triphosphate [internal] + Magnesium cation [external] <=> Adenosine 5'-triphosphate [external] + Magnesium cation [internal]
   Genes: OSTLU_34060 or OSTLU_1898

657. TI0000254
   Magnesium cation [internal] => Magnesium cation [external]
   Genes: OSTLU_49610

658. TR0000254
   Magnesium cation [internal] <=> Magnesium cation [external]
   Genes: OSTLU_28169 or OSTLU_48839 or OSTLU_119566 or OSTLU_7001 or OSTLU_31330

659. TO0000254
   Magnesium cation [external] => Magnesium cation [internal]
   Genes: OSTLU_26149 or OSTLU_32899 or OSTLU_40656

660. TZ2900119
   Magnesium cation [internal] + H+ [external] => H+ [internal] + Magnesium cation [external]
   Genes: OSTLU_41354 or OSTLU_42210

661. TZ3107045
   H2O [internal] + K+ [internal] + Adenosine 5'-triphosphate [internal] + Magnesium cation [external] => K+ [external] + Magnesium cation [internal] + adenosine 5'-diphosphate [internal] + Phosphoric acid [internal]
   Genes: OSTLU_29095 or OSTLU_14777 or OSTLU_40728

662. TO1000128
   6-Aminopurine [external] + H+ [external] => 6-Aminopurine [internal] + H+ [internal]
   Genes: OSTLU_49824

663. TI2903720
   Adenosine 5'-triphosphate [internal] + haem [external] => Adenosine 5'-triphosphate [external] + haem [internal]
   Genes: OSTLU_17060

664. TO3000773
   H2O [internal] + Adenosine 5'-triphosphate [internal] + haem [external] => haem [internal] + adenosine 5'-diphosphate [internal] + Phosphoric acid [internal]
   Genes: OSTLU_14894 or OSTLU_50812 or OSTLU_992 or OSTLU_13171 or OSTLU_38326 or OSTLU_28662

665. TO3000873
   H2O [internal] + Adenosine 5'-triphosphate [internal] + norbixin [external] => norbixin [internal] + adenosine 5'-diphosphate [internal] + Phosphoric acid [internal]
   Genes: OSTLU_48483 or OSTLU_43996 or OSTLU_10028 or OSTLU_49993

666. TR2005515
   norbixin [internal] + H+ [external] <=> H+ [internal] + norbixin [external]
   Genes: OSTLU_16269

667. TZ3101370
   H2O [internal] + o3-phosphatidyl-l-serine [internal] + Adenosine 5'-triphosphate [internal] + H+ [external] => o3-phosphatidyl-l-serine [external] + H+ [internal] + adenosine 5'-diphosphate [internal] + Phosphoric acid [internal]
   Genes: OSTLU_49740

668. TZ3100058
   H2O [internal] + o3-phosphatidyl-l-serine [external] + Adenosine 5'-triphosphate [internal] + H+ [internal] => o3-phosphatidyl-l-serine [internal] + adenosine 5'-diphosphate [internal] + Phosphoric acid [internal] + H+ [external]
   Genes: OSTLU_49740

669. TI3000293
   H2O [internal] + o3-phosphatidyl-l-serine [internal] + Adenosine 5'-triphosphate [internal] => o3-phosphatidyl-l-serine [external] + adenosine 5'-diphosphate [internal] + Phosphoric acid [internal]
   Genes: OSTLU_48483 or OSTLU_35308 or OSTLU_49993 or OSTLU_49740 or OSTLU_28662

670. TO3001142
   H2O [internal] + o3-phosphatidyl-l-serine [external] + Adenosine 5'-triphosphate [internal] => o3-phosphatidyl-l-serine [internal] + adenosine 5'-diphosphate [internal] + Phosphoric acid [internal]
   Genes: OSTLU_48483 or OSTLU_49993 or OSTLU_49740

671. TZ3101419
   H2O [internal] + o3-phosphatidyl-l-serine [internal] + Adenosine 5'-triphosphate [internal] + H+ [external] => o3-phosphatidyl-l-serine [external] + H+ [internal] + adenosine 5'-diphosphate [internal] + Phosphoric acid [internal]
   Genes: OSTLU_49740

672. TZ3100206
   H2O [internal] + o3-phosphatidyl-l-serine [internal] + Adenosine 5'-triphosphate [internal] + Diphosphatidylglycerol [external] => o3-phosphatidyl-l-serine [external] + Diphosphatidylglycerol [internal] + adenosine 5'-diphosphate [internal] + Phosphoric acid [internal]
   Genes: OSTLU_49740

673. TR0015431
   Diphosphatidylglycerol [external] <=> Diphosphatidylglycerol [internal]
   Genes: OSTLU_24859

674. TR0015426
   Diphosphatidylglycerol [external] <=> Diphosphatidylglycerol [internal]
   Genes: OSTLU_24859

675. TR0015429
   Diphosphatidylglycerol [external] <=> Diphosphatidylglycerol [internal]
   Genes: OSTLU_24859

676. TR0012801
   Diphosphatidylglycerol [internal] <=> Diphosphatidylglycerol [external]
   Genes: OSTLU_24859

677. TZ3100169
   Lysophospholipid [internal] + H2O [internal] + Adenosine 5'-triphosphate [internal] + Diphosphatidylglycerol [external] => Lysophospholipid [external] + Diphosphatidylglycerol [internal] + adenosine 5'-diphosphate [internal] + Phosphoric acid [internal]
   Genes: OSTLU_49740

678. TZ3100051
   H2O [internal] + Lysophospholipid [external] + Adenosine 5'-triphosphate [internal] + H+ [internal] => Lysophospholipid [internal] + adenosine 5'-diphosphate [internal] + Phosphoric acid [internal] + H+ [external]
   Genes: OSTLU_49740

679. TZ3101363
   Lysophospholipid [internal] + H2O [internal] + Adenosine 5'-triphosphate [internal] + H+ [external] => Lysophospholipid [external] + H+ [internal] + adenosine 5'-diphosphate [internal] + Phosphoric acid [internal]
   Genes: OSTLU_49740

680. TO3000372
   H2O [internal] + Lysophospholipid [external] + Adenosine 5'-triphosphate [internal] => Lysophospholipid [internal] + adenosine 5'-diphosphate [internal] + Phosphoric acid [internal]
   Genes: OSTLU_48483 or OSTLU_49993 or OSTLU_49740

681. TZ3100168
   Lysophospholipid [internal] + H2O [internal] + Adenosine 5'-triphosphate [internal] + Diphosphatidylglycerol [external] => Lysophospholipid [external] + Diphosphatidylglycerol [internal] + adenosine 5'-diphosphate [internal] + Phosphoric acid [internal]
   Genes: OSTLU_49740

682. TZ3100170
   Lysophospholipid [internal] + H2O [internal] + Adenosine 5'-triphosphate [internal] + Diphosphatidylglycerol [external] => Lysophospholipid [external] + Diphosphatidylglycerol [internal] + adenosine 5'-diphosphate [internal] + Phosphoric acid [internal]
   Genes: OSTLU_49740

683. TZ3100171
   H2O [internal] + Lysophospholipid [internal] + Adenosine 5'-triphosphate [internal] + Diphosphatidylglycerol [external] => Lysophospholipid [external] + Diphosphatidylglycerol [internal] + adenosine 5'-diphosphate [internal] + Phosphoric acid [internal]
   Genes: OSTLU_49740

684. TI3000068
   H2O [internal] + Lysophospholipid [internal] + Adenosine 5'-triphosphate [internal] => Lysophospholipid [external] + adenosine 5'-diphosphate [internal] + Phosphoric acid [internal]
   Genes: OSTLU_48483 or OSTLU_35308 or OSTLU_49993 or OSTLU_49740 or OSTLU_28662

685. TZ3100160
   H2O [internal] + 1-alkyl-sn-glycero-3-phosphoethanolamine [internal] + Adenosine 5'-triphosphate [internal] + Diphosphatidylglycerol [external] => 1-alkyl-sn-glycero-3-phosphoethanolamine [external] + Diphosphatidylglycerol [internal] + adenosine 5'-diphosphate [internal] + Phosphoric acid [internal]
   Genes: OSTLU_49740

686. TO3001135
   H2O [internal] + 1-alkyl-sn-glycero-3-phosphoethanolamine [external] + Adenosine 5'-triphosphate [internal] => 1-alkyl-sn-glycero-3-phosphoethanolamine [internal] + adenosine 5'-diphosphate [internal] + Phosphoric acid [internal]
   Genes: OSTLU_48483 or OSTLU_49993 or OSTLU_49740

687. TZ3101361
   H2O [internal] + 1-alkyl-sn-glycero-3-phosphoethanolamine [internal] + Adenosine 5'-triphosphate [internal] + H+ [external] => 1-alkyl-sn-glycero-3-phosphoethanolamine [external] + H+ [internal] + adenosine 5'-diphosphate [internal] + Phosphoric acid [internal]
   Genes: OSTLU_49740

688. TZ3100161
   H2O [internal] + 1-alkyl-sn-glycero-3-phosphoethanolamine [internal] + Adenosine 5'-triphosphate [internal] + Diphosphatidylglycerol [external] => 1-alkyl-sn-glycero-3-phosphoethanolamine [external] + Diphosphatidylglycerol [internal] + adenosine 5'-diphosphate [internal] + Phosphoric acid [internal]
   Genes: OSTLU_49740

689. TZ3100158
   H2O [internal] + 1-alkyl-sn-glycero-3-phosphoethanolamine [internal] + Adenosine 5'-triphosphate [internal] + Diphosphatidylglycerol [external] => 1-alkyl-sn-glycero-3-phosphoethanolamine [external] + Diphosphatidylglycerol [internal] + adenosine 5'-diphosphate [internal] + Phosphoric acid [internal]
   Genes: OSTLU_49740

690. TZ3100159
   H2O [internal] + 1-alkyl-sn-glycero-3-phosphoethanolamine [internal] + Adenosine 5'-triphosphate [internal] + Diphosphatidylglycerol [external] => 1-alkyl-sn-glycero-3-phosphoethanolamine [external] + Diphosphatidylglycerol [internal] + adenosine 5'-diphosphate [internal] + Phosphoric acid [internal]
   Genes: OSTLU_49740

691. TI3000286
   H2O [internal] + 1-alkyl-sn-glycero-3-phosphoethanolamine [internal] + Adenosine 5'-triphosphate [internal] => 1-alkyl-sn-glycero-3-phosphoethanolamine [external] + adenosine 5'-diphosphate [internal] + Phosphoric acid [internal]
   Genes: OSTLU_48483 or OSTLU_35308 or OSTLU_49993 or OSTLU_49740 or OSTLU_28662

692. TZ3100165
   H2O [internal] + Adenosine 5'-triphosphate [internal] + Diphosphatidylglycerol [external] + 1-Organyl-2-lyso-sn-glycero-3-phosphocholine [internal] => 1-Organyl-2-lyso-sn-glycero-3-phosphocholine [external] + Diphosphatidylglycerol [internal] + adenosine 5'-diphosphate [internal] + Phosphoric acid [internal]
   Genes: OSTLU_49740

693. TZ3100050
   H2O [internal] + 1-Organyl-2-lyso-sn-glycero-3-phosphocholine [external] + Adenosine 5'-triphosphate [internal] + H+ [internal] => adenosine 5'-diphosphate [internal] + Phosphoric acid [internal] + 1-Organyl-2-lyso-sn-glycero-3-phosphocholine [internal] + H+ [external]
   Genes: OSTLU_49740

694. TZ3101362
   H2O [internal] + Adenosine 5'-triphosphate [internal] + 1-Organyl-2-lyso-sn-glycero-3-phosphocholine [internal] + H+ [external] => 1-Organyl-2-lyso-sn-glycero-3-phosphocholine [external] + H+ [internal] + adenosine 5'-diphosphate [internal] + Phosphoric acid [internal]
   Genes: OSTLU_49740

695. TO3001136
   H2O [internal] + 1-Organyl-2-lyso-sn-glycero-3-phosphocholine [external] + Adenosine 5'-triphosphate [internal] => adenosine 5'-diphosphate [internal] + Phosphoric acid [internal] + 1-Organyl-2-lyso-sn-glycero-3-phosphocholine [internal]
   Genes: OSTLU_48483 or OSTLU_49993 or OSTLU_49740

696. TZ3100166
   H2O [internal] + Adenosine 5'-triphosphate [internal] + Diphosphatidylglycerol [external] + 1-Organyl-2-lyso-sn-glycero-3-phosphocholine [internal] => 1-Organyl-2-lyso-sn-glycero-3-phosphocholine [external] + Diphosphatidylglycerol [internal] + adenosine 5'-diphosphate [internal] + Phosphoric acid [internal]
   Genes: OSTLU_49740

697. TZ3100163
   H2O [internal] + Adenosine 5'-triphosphate [internal] + Diphosphatidylglycerol [external] + 1-Organyl-2-lyso-sn-glycero-3-phosphocholine [internal] => 1-Organyl-2-lyso-sn-glycero-3-phosphocholine [external] + Diphosphatidylglycerol [internal] + adenosine 5'-diphosphate [internal] + Phosphoric acid [internal]
   Genes: OSTLU_49740

698. TZ3100164
   H2O [internal] + Adenosine 5'-triphosphate [internal] + Diphosphatidylglycerol [external] + 1-Organyl-2-lyso-sn-glycero-3-phosphocholine [internal] => 1-Organyl-2-lyso-sn-glycero-3-phosphocholine [external] + Diphosphatidylglycerol [internal] + adenosine 5'-diphosphate [internal] + Phosphoric acid [internal]
   Genes: OSTLU_49740

699. TI3000287
   H2O [internal] + Adenosine 5'-triphosphate [internal] + 1-Organyl-2-lyso-sn-glycero-3-phosphocholine [internal] => 1-Organyl-2-lyso-sn-glycero-3-phosphocholine [external] + adenosine 5'-diphosphate [internal] + Phosphoric acid [internal]
   Genes: OSTLU_48483 or OSTLU_35308 or OSTLU_49993 or OSTLU_49740 or OSTLU_28662

700. TZ3100176
   H2O [internal] + 2-acetyl-1-alkyl-sn-glycero-3-phosphocholine [internal] + Adenosine 5'-triphosphate [internal] + Diphosphatidylglycerol [external] => 2-acetyl-1-alkyl-sn-glycero-3-phosphocholine [external] + Diphosphatidylglycerol [internal] + adenosine 5'-diphosphate [internal] + Phosphoric acid [internal]
   Genes: OSTLU_49740

701. TZ3100052
   H2O [internal] + 2-acetyl-1-alkyl-sn-glycero-3-phosphocholine [external] + Adenosine 5'-triphosphate [internal] + H+ [internal] => 2-acetyl-1-alkyl-sn-glycero-3-phosphocholine [internal] + adenosine 5'-diphosphate [internal] + Phosphoric acid [internal] + H+ [external]
   Genes: OSTLU_49740

702. TZ3101364
   H2O [internal] + 2-acetyl-1-alkyl-sn-glycero-3-phosphocholine [internal] + Adenosine 5'-triphosphate [internal] + H+ [external] => 2-acetyl-1-alkyl-sn-glycero-3-phosphocholine [external] + H+ [internal] + adenosine 5'-diphosphate [internal] + Phosphoric acid [internal]
   Genes: OSTLU_49740

703. TO3001137
   H2O [internal] + 2-acetyl-1-alkyl-sn-glycero-3-phosphocholine [external] + Adenosine 5'-triphosphate [internal] => 2-acetyl-1-alkyl-sn-glycero-3-phosphocholine [internal] + adenosine 5'-diphosphate [internal] + Phosphoric acid [internal]
   Genes: OSTLU_48483 or OSTLU_49993 or OSTLU_49740

704. TZ3100173
   H2O [internal] + 2-acetyl-1-alkyl-sn-glycero-3-phosphocholine [internal] + Adenosine 5'-triphosphate [internal] + Diphosphatidylglycerol [external] => 2-acetyl-1-alkyl-sn-glycero-3-phosphocholine [external] + Diphosphatidylglycerol [internal] + adenosine 5'-diphosphate [internal] + Phosphoric acid [internal]
   Genes: OSTLU_49740

705. TZ3100174
   H2O [internal] + 2-acetyl-1-alkyl-sn-glycero-3-phosphocholine [internal] + Adenosine 5'-triphosphate [internal] + Diphosphatidylglycerol [external] => 2-acetyl-1-alkyl-sn-glycero-3-phosphocholine [external] + Diphosphatidylglycerol [internal] + adenosine 5'-diphosphate [internal] + Phosphoric acid [internal]
   Genes: OSTLU_49740

706. TZ3100175
   H2O [internal] + 2-acetyl-1-alkyl-sn-glycero-3-phosphocholine [internal] + Adenosine 5'-triphosphate [internal] + Diphosphatidylglycerol [external] => 2-acetyl-1-alkyl-sn-glycero-3-phosphocholine [external] + Diphosphatidylglycerol [internal] + adenosine 5'-diphosphate [internal] + Phosphoric acid [internal]
   Genes: OSTLU_49740

707. TI3000288
   H2O [internal] + 2-acetyl-1-alkyl-sn-glycero-3-phosphocholine [internal] + Adenosine 5'-triphosphate [internal] => 2-acetyl-1-alkyl-sn-glycero-3-phosphocholine [external] + adenosine 5'-diphosphate [internal] + Phosphoric acid [internal]
   Genes: OSTLU_48483 or OSTLU_35308 or OSTLU_49993 or OSTLU_49740 or OSTLU_28662

708. TZ3100143
   H2O [internal] + Adenosine 5'-triphosphate [internal] + Diphosphatidylglycerol [external] + CDP-2,3-bis-O-(geranylgeranyl)-sn-glycerol [internal] => Diphosphatidylglycerol [internal] + CDP-2,3-bis-O-(geranylgeranyl)-sn-glycerol [external] + adenosine 5'-diphosphate [internal] + Phosphoric acid [internal]
   Genes: OSTLU_49740

709. TZ3100046
   H2O [internal] + CDP-2,3-bis-O-(geranylgeranyl)-sn-glycerol [external] + Adenosine 5'-triphosphate [internal] + H+ [internal] => CDP-2,3-bis-O-(geranylgeranyl)-sn-glycerol [internal] + adenosine 5'-diphosphate [internal] + Phosphoric acid [internal] + H+ [external]
   Genes: OSTLU_49740

710. TZ3101358
   H2O [internal] + Adenosine 5'-triphosphate [internal] + CDP-2,3-bis-O-(geranylgeranyl)-sn-glycerol [internal] + H+ [external] => CDP-2,3-bis-O-(geranylgeranyl)-sn-glycerol [external] + H+ [internal] + adenosine 5'-diphosphate [internal] + Phosphoric acid [internal]
   Genes: OSTLU_49740

711. TO3001132
   H2O [internal] + Adenosine 5'-triphosphate [internal] + CDP-2,3-bis-O-(geranylgeranyl)-sn-glycerol [external] => CDP-2,3-bis-O-(geranylgeranyl)-sn-glycerol [internal] + adenosine 5'-diphosphate [internal] + Phosphoric acid [internal]
   Genes: OSTLU_48483 or OSTLU_49993 or OSTLU_49740

712. TZ3100144
   H2O [internal] + Adenosine 5'-triphosphate [internal] + Diphosphatidylglycerol [external] + CDP-2,3-bis-O-(geranylgeranyl)-sn-glycerol [internal] => Diphosphatidylglycerol [internal] + CDP-2,3-bis-O-(geranylgeranyl)-sn-glycerol [external] + adenosine 5'-diphosphate [internal] + Phosphoric acid [internal]
   Genes: OSTLU_49740

713. TZ3100145
   H2O [internal] + Adenosine 5'-triphosphate [internal] + Diphosphatidylglycerol [external] + CDP-2,3-bis-O-(geranylgeranyl)-sn-glycerol [internal] => Diphosphatidylglycerol [internal] + CDP-2,3-bis-O-(geranylgeranyl)-sn-glycerol [external] + adenosine 5'-diphosphate [internal] + Phosphoric acid [internal]
   Genes: OSTLU_49740

714. TZ3100146
   H2O [internal] + Adenosine 5'-triphosphate [internal] + Diphosphatidylglycerol [external] + CDP-2,3-bis-O-(geranylgeranyl)-sn-glycerol [internal] => Diphosphatidylglycerol [internal] + CDP-2,3-bis-O-(geranylgeranyl)-sn-glycerol [external] + adenosine 5'-diphosphate [internal] + Phosphoric acid [internal]
   Genes: OSTLU_49740

715. TI3000283
   H2O [internal] + Adenosine 5'-triphosphate [internal] + CDP-2,3-bis-O-(geranylgeranyl)-sn-glycerol [internal] => CDP-2,3-bis-O-(geranylgeranyl)-sn-glycerol [external] + adenosine 5'-diphosphate [internal] + Phosphoric acid [internal]
   Genes: OSTLU_48483 or OSTLU_35308 or OSTLU_49993 or OSTLU_49740 or OSTLU_28662

716. TZ3100140
   H2O [internal] + Adenosine 5'-triphosphate [internal] + Diphosphatidylglycerol [external] + Cephalin [internal] => Diphosphatidylglycerol [internal] + adenosine 5'-diphosphate [internal] + Phosphoric acid [internal] + Cephalin [external]
   Genes: OSTLU_49740

717. TZ3100045
   H2O [internal] + Adenosine 5'-triphosphate [internal] + H+ [internal] + Cephalin [external] => adenosine 5'-diphosphate [internal] + Phosphoric acid [internal] + Cephalin [internal] + H+ [external]
   Genes: OSTLU_49740

718. TZ3101357
   H2O [internal] + Adenosine 5'-triphosphate [internal] + H+ [external] + Cephalin [internal] => H+ [internal] + adenosine 5'-diphosphate [internal] + Phosphoric acid [internal] + Cephalin [external]
   Genes: OSTLU_49740

719. TO3001131
   H2O [internal] + Adenosine 5'-triphosphate [internal] + Cephalin [external] => adenosine 5'-diphosphate [internal] + Phosphoric acid [internal] + Cephalin [internal]
   Genes: OSTLU_48483 or OSTLU_49993 or OSTLU_49740

720. TZ3100141
   H2O [internal] + Adenosine 5'-triphosphate [internal] + Diphosphatidylglycerol [external] + Cephalin [internal] => Diphosphatidylglycerol [internal] + adenosine 5'-diphosphate [internal] + Phosphoric acid [internal] + Cephalin [external]
   Genes: OSTLU_49740

721. TI3000282
   H2O [internal] + Adenosine 5'-triphosphate [internal] + Cephalin [internal] => adenosine 5'-diphosphate [internal] + Phosphoric acid [internal] + Cephalin [external]
   Genes: OSTLU_48483 or OSTLU_35308 or OSTLU_49993 or OSTLU_49740 or OSTLU_28662

722. TZ3100138
   H2O [internal] + Adenosine 5'-triphosphate [internal] + Diphosphatidylglycerol [external] + Cephalin [internal] => Diphosphatidylglycerol [internal] + adenosine 5'-diphosphate [internal] + Phosphoric acid [internal] + Cephalin [external]
   Genes: OSTLU_49740

723. TZ3100139
   H2O [internal] + Adenosine 5'-triphosphate [internal] + Diphosphatidylglycerol [external] + Cephalin [internal] => Diphosphatidylglycerol [internal] + adenosine 5'-diphosphate [internal] + Phosphoric acid [internal] + Cephalin [external]
   Genes: OSTLU_49740

724. TZ3100129
   H2O [internal] + Adenosine 5'-triphosphate [internal] + Diphosphatidylglycerol [external] + PtdGro [internal] => Diphosphatidylglycerol [internal] + adenosine 5'-diphosphate [internal] + Phosphoric acid [internal] + PtdGro [external]
   Genes: OSTLU_49740

725. TZ3100043
   H2O [internal] + Adenosine 5'-triphosphate [internal] + H+ [internal] + PtdGro [external] => adenosine 5'-diphosphate [internal] + Phosphoric acid [internal] + PtdGro [internal] + H+ [external]
   Genes: OSTLU_49740

726. TZ3101355
   H2O [internal] + Adenosine 5'-triphosphate [internal] + PtdGro [internal] + H+ [external] => H+ [internal] + adenosine 5'-diphosphate [internal] + Phosphoric acid [internal] + PtdGro [external]
   Genes: OSTLU_49740

727. TO3001129
   H2O [internal] + Adenosine 5'-triphosphate [internal] + PtdGro [external] => adenosine 5'-diphosphate [internal] + Phosphoric acid [internal] + PtdGro [internal]
   Genes: OSTLU_48483 or OSTLU_49993 or OSTLU_49740

728. TI3000280
   H2O [internal] + Adenosine 5'-triphosphate [internal] + PtdGro [internal] => adenosine 5'-diphosphate [internal] + Phosphoric acid [internal] + PtdGro [external]
   Genes: OSTLU_48483 or OSTLU_35308 or OSTLU_49993 or OSTLU_49740 or OSTLU_28662

729. TO3000986
   H2O [internal] + Adenosine 5'-triphosphate [internal] + PtdGro [external] => adenosine 5'-diphosphate [internal] + Phosphoric acid [internal] + PtdGro [internal]
   Genes: OSTLU_48483 or OSTLU_43996 or OSTLU_10028 or OSTLU_49993

730. TZ3100128
   H2O [internal] + Adenosine 5'-triphosphate [internal] + Diphosphatidylglycerol [external] + PtdGro [internal] => Diphosphatidylglycerol [internal] + adenosine 5'-diphosphate [internal] + Phosphoric acid [internal] + PtdGro [external]
   Genes: OSTLU_49740

731. TO3000977
   H2O [internal] + Adenosine 5'-triphosphate [internal] + PtdGro [external] => adenosine 5'-diphosphate [internal] + Phosphoric acid [internal] + PtdGro [internal]
   Genes: OSTLU_48483 or OSTLU_43996 or OSTLU_10028 or OSTLU_49993

732. TZ3100130
   H2O [internal] + Adenosine 5'-triphosphate [internal] + Diphosphatidylglycerol [external] + PtdGro [internal] => Diphosphatidylglycerol [internal] + adenosine 5'-diphosphate [internal] + Phosphoric acid [internal] + PtdGro [external]
   Genes: OSTLU_49740

733. TR2015536
   PtdGro [internal] + H+ [external] <=> H+ [internal] + PtdGro [external]
   Genes: OSTLU_16269

734. TR2015541
   PtdGro [internal] + H+ [external] <=> H+ [internal] + PtdGro [external]
   Genes: OSTLU_16269

735. TZ3100131
   H2O [internal] + Adenosine 5'-triphosphate [internal] + Diphosphatidylglycerol [external] + PtdGro [internal] => Diphosphatidylglycerol [internal] + adenosine 5'-diphosphate [internal] + Phosphoric acid [internal] + PtdGro [external]
   Genes: OSTLU_49740

736. TI3000628
   H2O [internal] + Adenosine 5'-triphosphate [internal] + PtdGro [internal] => adenosine 5'-diphosphate [internal] + Phosphoric acid [internal] + PtdGro [external]
   Genes: OSTLU_48483 or OSTLU_43996 or OSTLU_10028 or OSTLU_49993

737. TI3000620
   H2O [internal] + Adenosine 5'-triphosphate [internal] + PtdGro [internal] => adenosine 5'-diphosphate [internal] + Phosphoric acid [internal] + PtdGro [external]
   Genes: OSTLU_48483 or OSTLU_43996 or OSTLU_10028 or OSTLU_49993

738. TZ3100125
   H2O [internal] + Adenosine 5'-triphosphate [internal] + 1-alkyl-sn-glycerol 3-phosphate [internal] + Diphosphatidylglycerol [external] => 1-alkyl-sn-glycerol 3-phosphate [external] + Diphosphatidylglycerol [internal] + adenosine 5'-diphosphate [internal] + Phosphoric acid [internal]
   Genes: OSTLU_49740

739. TZ3100042
   H2O [internal] + 1-alkyl-sn-glycerol 3-phosphate [external] + Adenosine 5'-triphosphate [internal] + H+ [internal] => 1-alkyl-sn-glycerol 3-phosphate [internal] + adenosine 5'-diphosphate [internal] + Phosphoric acid [internal] + H+ [external]
   Genes: OSTLU_49740

740. TZ3101354
   H2O [internal] + Adenosine 5'-triphosphate [internal] + 1-alkyl-sn-glycerol 3-phosphate [internal] + H+ [external] => 1-alkyl-sn-glycerol 3-phosphate [external] + H+ [internal] + adenosine 5'-diphosphate [internal] + Phosphoric acid [internal]
   Genes: OSTLU_49740

741. TO3001128
   H2O [internal] + 1-alkyl-sn-glycerol 3-phosphate [external] + Adenosine 5'-triphosphate [internal] => 1-alkyl-sn-glycerol 3-phosphate [internal] + adenosine 5'-diphosphate [internal] + Phosphoric acid [internal]
   Genes: OSTLU_48483 or OSTLU_49993 or OSTLU_49740

742. TI3000279
   H2O [internal] + 1-alkyl-sn-glycerol 3-phosphate [internal] + Adenosine 5'-triphosphate [internal] => 1-alkyl-sn-glycerol 3-phosphate [external] + adenosine 5'-diphosphate [internal] + Phosphoric acid [internal]
   Genes: OSTLU_48483 or OSTLU_35308 or OSTLU_49993 or OSTLU_49740 or OSTLU_28662

743. TZ3100126
   H2O [internal] + Adenosine 5'-triphosphate [internal] + 1-alkyl-sn-glycerol 3-phosphate [internal] + Diphosphatidylglycerol [external] => 1-alkyl-sn-glycerol 3-phosphate [external] + Diphosphatidylglycerol [internal] + adenosine 5'-diphosphate [internal] + Phosphoric acid [internal]
   Genes: OSTLU_49740

744. TZ3100123
   H2O [internal] + 1-alkyl-sn-glycerol 3-phosphate [internal] + Adenosine 5'-triphosphate [internal] + Diphosphatidylglycerol [external] => 1-alkyl-sn-glycerol 3-phosphate [external] + Diphosphatidylglycerol [internal] + adenosine 5'-diphosphate [internal] + Phosphoric acid [internal]
   Genes: OSTLU_49740

745. TZ3100124
   H2O [internal] + Adenosine 5'-triphosphate [internal] + 1-alkyl-sn-glycerol 3-phosphate [internal] + Diphosphatidylglycerol [external] => 1-alkyl-sn-glycerol 3-phosphate [external] + Diphosphatidylglycerol [internal] + adenosine 5'-diphosphate [internal] + Phosphoric acid [internal]
   Genes: OSTLU_49740

746. TZ3100121
   choline phosphatide [internal] + H2O [internal] + Adenosine 5'-triphosphate [internal] + Diphosphatidylglycerol [external] => choline phosphatide [external] + Diphosphatidylglycerol [internal] + adenosine 5'-diphosphate [internal] + Phosphoric acid [internal]
   Genes: OSTLU_49740

747. TZ3100041
   H2O [internal] + choline phosphatide [external] + Adenosine 5'-triphosphate [internal] + H+ [internal] => choline phosphatide [internal] + adenosine 5'-diphosphate [internal] + Phosphoric acid [internal] + H+ [external]
   Genes: OSTLU_49740

748. TZ3101353
   choline phosphatide [internal] + H2O [internal] + Adenosine 5'-triphosphate [internal] + H+ [external] => choline phosphatide [external] + H+ [internal] + adenosine 5'-diphosphate [internal] + Phosphoric acid [internal]
   Genes: OSTLU_49740

749. TO3001127
   H2O [internal] + choline phosphatide [external] + Adenosine 5'-triphosphate [internal] => choline phosphatide [internal] + adenosine 5'-diphosphate [internal] + Phosphoric acid [internal]
   Genes: OSTLU_48483 or OSTLU_49993 or OSTLU_49740

750. TI3000278
   H2O [internal] + choline phosphatide [internal] + Adenosine 5'-triphosphate [internal] => choline phosphatide [external] + adenosine 5'-diphosphate [internal] + Phosphoric acid [internal]
   Genes: (OSTLU_14894 and OSTLU_992) or OSTLU_48483 or OSTLU_35308 or OSTLU_38326 or OSTLU_49993 or OSTLU_49740 or OSTLU_28662

751. TZ3100120
   choline phosphatide [internal] + H2O [internal] + Adenosine 5'-triphosphate [internal] + Diphosphatidylglycerol [external] => choline phosphatide [external] + Diphosphatidylglycerol [internal] + adenosine 5'-diphosphate [internal] + Phosphoric acid [internal]
   Genes: OSTLU_49740

752. TZ3100118
   H2O [internal] + choline phosphatide [internal] + Adenosine 5'-triphosphate [internal] + Diphosphatidylglycerol [external] => choline phosphatide [external] + Diphosphatidylglycerol [internal] + adenosine 5'-diphosphate [internal] + Phosphoric acid [internal]
   Genes: OSTLU_49740

753. TZ3100119
   choline phosphatide [internal] + H2O [internal] + Adenosine 5'-triphosphate [internal] + Diphosphatidylglycerol [external] => choline phosphatide [external] + Diphosphatidylglycerol [internal] + adenosine 5'-diphosphate [internal] + Phosphoric acid [internal]
   Genes: OSTLU_49740

754. TZ3100103
   H2O [internal] + Adenosine 5'-triphosphate [internal] + Diphosphatidylglycerol [external] + 1-organyl-2-acyl-sn-glycero-3-phosphocholine [internal] => Diphosphatidylglycerol [internal] + adenosine 5'-diphosphate [internal] + Phosphoric acid [internal] + 1-organyl-2-acyl-sn-glycero-3-phosphocholine [external]
   Genes: OSTLU_49740

755. TZ3100038
   H2O [internal] + Adenosine 5'-triphosphate [internal] + H+ [internal] + 1-organyl-2-acyl-sn-glycero-3-phosphocholine [external] => adenosine 5'-diphosphate [internal] + Phosphoric acid [internal] + 1-organyl-2-acyl-sn-glycero-3-phosphocholine [internal] + H+ [external]
   Genes: OSTLU_49740

756. TZ3101350
   H2O [internal] + Adenosine 5'-triphosphate [internal] + 1-organyl-2-acyl-sn-glycero-3-phosphocholine [internal] + H+ [external] => H+ [internal] + adenosine 5'-diphosphate [internal] + Phosphoric acid [internal] + 1-organyl-2-acyl-sn-glycero-3-phosphocholine [external]
   Genes: OSTLU_49740

757. TO3001124
   H2O [internal] + Adenosine 5'-triphosphate [internal] + 1-organyl-2-acyl-sn-glycero-3-phosphocholine [external] => adenosine 5'-diphosphate [internal] + Phosphoric acid [internal] + 1-organyl-2-acyl-sn-glycero-3-phosphocholine [internal]
   Genes: OSTLU_48483 or OSTLU_49993 or OSTLU_49740

758. TI3000275
   H2O [internal] + Adenosine 5'-triphosphate [internal] + 1-organyl-2-acyl-sn-glycero-3-phosphocholine [internal] => adenosine 5'-diphosphate [internal] + Phosphoric acid [internal] + 1-organyl-2-acyl-sn-glycero-3-phosphocholine [external]
   Genes: OSTLU_48483 or OSTLU_35308 or OSTLU_49993 or OSTLU_49740 or OSTLU_28662

759. TZ3100104
   H2O [internal] + Adenosine 5'-triphosphate [internal] + Diphosphatidylglycerol [external] + 1-organyl-2-acyl-sn-glycero-3-phosphocholine [internal] => Diphosphatidylglycerol [internal] + adenosine 5'-diphosphate [internal] + Phosphoric acid [internal] + 1-organyl-2-acyl-sn-glycero-3-phosphocholine [external]
   Genes: OSTLU_49740

760. TZ3100105
   H2O [internal] + Adenosine 5'-triphosphate [internal] + Diphosphatidylglycerol [external] + 1-organyl-2-acyl-sn-glycero-3-phosphocholine [internal] => Diphosphatidylglycerol [internal] + adenosine 5'-diphosphate [internal] + Phosphoric acid [internal] + 1-organyl-2-acyl-sn-glycero-3-phosphocholine [external]
   Genes: OSTLU_49740

761. TZ3100106
   H2O [internal] + Adenosine 5'-triphosphate [internal] + Diphosphatidylglycerol [external] + 1-organyl-2-acyl-sn-glycero-3-phosphocholine [internal] => Diphosphatidylglycerol [internal] + adenosine 5'-diphosphate [internal] + Phosphoric acid [internal] + 1-organyl-2-acyl-sn-glycero-3-phosphocholine [external]
   Genes: OSTLU_49740

762. TZ3100100
   H2O [internal] + Adenosine 5'-triphosphate [internal] + Diphosphatidylglycerol [external] + 2-Acetyl-1-alkyl-sn-glycero-3-phosphate [internal] => Diphosphatidylglycerol [internal] + adenosine 5'-diphosphate [internal] + Phosphoric acid [internal] + 2-Acetyl-1-alkyl-sn-glycero-3-phosphate [external]
   Genes: OSTLU_49740

763. TZ3100037
   H2O [internal] + Adenosine 5'-triphosphate [internal] + H+ [internal] + 2-Acetyl-1-alkyl-sn-glycero-3-phosphate [external] => adenosine 5'-diphosphate [internal] + Phosphoric acid [internal] + H+ [external] + 2-Acetyl-1-alkyl-sn-glycero-3-phosphate [internal]
   Genes: OSTLU_49740

764. TZ3101349
   H2O [internal] + Adenosine 5'-triphosphate [internal] + 2-Acetyl-1-alkyl-sn-glycero-3-phosphate [internal] + H+ [external] => H+ [internal] + adenosine 5'-diphosphate [internal] + Phosphoric acid [internal] + 2-Acetyl-1-alkyl-sn-glycero-3-phosphate [external]
   Genes: OSTLU_49740

765. TO3001123
   H2O [internal] + Adenosine 5'-triphosphate [internal] + 2-Acetyl-1-alkyl-sn-glycero-3-phosphate [external] => adenosine 5'-diphosphate [internal] + Phosphoric acid [internal] + 2-Acetyl-1-alkyl-sn-glycero-3-phosphate [internal]
   Genes: OSTLU_48483 or OSTLU_49993 or OSTLU_49740

766. TI3000274
   H2O [internal] + Adenosine 5'-triphosphate [internal] + 2-Acetyl-1-alkyl-sn-glycero-3-phosphate [internal] => adenosine 5'-diphosphate [internal] + Phosphoric acid [internal] + 2-Acetyl-1-alkyl-sn-glycero-3-phosphate [external]
   Genes: OSTLU_48483 or OSTLU_35308 or OSTLU_49993 or OSTLU_49740 or OSTLU_28662

767. TZ3100101
   H2O [internal] + Adenosine 5'-triphosphate [internal] + Diphosphatidylglycerol [external] + 2-Acetyl-1-alkyl-sn-glycero-3-phosphate [internal] => Diphosphatidylglycerol [internal] + adenosine 5'-diphosphate [internal] + Phosphoric acid [internal] + 2-Acetyl-1-alkyl-sn-glycero-3-phosphate [external]
   Genes: OSTLU_49740

768. TZ3100099
   H2O [internal] + Adenosine 5'-triphosphate [internal] + Diphosphatidylglycerol [external] + 2-Acetyl-1-alkyl-sn-glycero-3-phosphate [internal] => Diphosphatidylglycerol [internal] + adenosine 5'-diphosphate [internal] + Phosphoric acid [internal] + 2-Acetyl-1-alkyl-sn-glycero-3-phosphate [external]
   Genes: OSTLU_49740

769. TZ3100098
   H2O [internal] + Adenosine 5'-triphosphate [internal] + Diphosphatidylglycerol [external] + 2-Acetyl-1-alkyl-sn-glycero-3-phosphate [internal] => Diphosphatidylglycerol [internal] + adenosine 5'-diphosphate [internal] + Phosphoric acid [internal] + 2-Acetyl-1-alkyl-sn-glycero-3-phosphate [external]
   Genes: OSTLU_49740

770. TZ3100114
   H2O [internal] + Adenosine 5'-triphosphate [internal] + Diphosphatidylglycerol [external] + 3-sn-Phosphatidate [internal] => Diphosphatidylglycerol [internal] + adenosine 5'-diphosphate [internal] + Phosphoric acid [internal] + 3-sn-Phosphatidate [external]
   Genes: OSTLU_49740

771. TZ3100040
   H2O [internal] + Adenosine 5'-triphosphate [internal] + H+ [internal] + 3-sn-Phosphatidate [external] => adenosine 5'-diphosphate [internal] + 3-sn-Phosphatidate [internal] + Phosphoric acid [internal] + H+ [external]
   Genes: OSTLU_49740

772. TZ3101352
   H2O [internal] + Adenosine 5'-triphosphate [internal] + 3-sn-Phosphatidate [internal] + H+ [external] => H+ [internal] + adenosine 5'-diphosphate [internal] + Phosphoric acid [internal] + 3-sn-Phosphatidate [external]
   Genes: OSTLU_49740

773. TO3001126
   H2O [internal] + Adenosine 5'-triphosphate [internal] + 3-sn-Phosphatidate [external] => adenosine 5'-diphosphate [internal] + 3-sn-Phosphatidate [internal] + Phosphoric acid [internal]
   Genes: OSTLU_48483 or OSTLU_49993 or OSTLU_49740

774. TI3000277
   H2O [internal] + Adenosine 5'-triphosphate [internal] + 3-sn-Phosphatidate [internal] => adenosine 5'-diphosphate [internal] + Phosphoric acid [internal] + 3-sn-Phosphatidate [external]
   Genes: OSTLU_48483 or OSTLU_35308 or OSTLU_49993 or OSTLU_49740 or OSTLU_28662

775. TZ3100115
   H2O [internal] + Adenosine 5'-triphosphate [internal] + Diphosphatidylglycerol [external] + 3-sn-Phosphatidate [internal] => Diphosphatidylglycerol [internal] + adenosine 5'-diphosphate [internal] + Phosphoric acid [internal] + 3-sn-Phosphatidate [external]
   Genes: OSTLU_49740

776. TZ3100116
   H2O [internal] + Adenosine 5'-triphosphate [internal] + Diphosphatidylglycerol [external] + 3-sn-Phosphatidate [internal] => Diphosphatidylglycerol [internal] + adenosine 5'-diphosphate [internal] + Phosphoric acid [internal] + 3-sn-Phosphatidate [external]
   Genes: OSTLU_49740

Subsystem: Transport